Faecimonas_gallistercoris_corn_gapFilled_adapted (ParkinsonLab/Chicken_microbiome): Exchange and demand reactions
Organism: an organism or community that the file does not name
129 reactions.

Boundary reactions, extracellular space, both ways: Phosphate; Mn2+; Zn2+; Sulfate; Choline; Galactose; L-Proline; Co2+; Xylose; L-Arabinose; fe3; Ca2+; Cu2+; Fe2+; Na+; L-Alanine; Myristic acid; Palmitate; hexadecenoate; ocdca; octadecenoate; K+; Mg; Glycine; D-Mannose; Stachyose; Urea; Cl-; L-Lysine; L-Threonine; L-Methionine; L-Cysteine; L-Tryptophan; L-Isoleucine; L-Valine; L-Leucine; L-Phenylalanine; L-Tyrosine; L-Histidine; L-Arginine; L-Asparagine; L-Glutamate; L-Serine; Thiamin; Riboflavin; Pyridoxol; PAN; Melitose; Maltohexaose; Maltooctaose; Maltoundecaose; Maltotridecaose; N-Acetyl-D-glucosamine.

Boundary reactions, extracellular space, leaves the system: D-Glucose; Heme; Putrescine; Maltose; Ni2+; Spermidine; H2S2O3; BET; Cd2+; D-Fructose; GLUM; H+; L-Inositol; LACT; Amylotriose; Molybdate; Puromycin; L-Fucose; Decanoate; ddca; tetradecenoate; Hexanoate; octanoate; Hg2+; kdo2-lipid a; Maltotetraose; Pb; D-Arabinose; CoA; Maltoheptaose; TRHL; Maltodextrin; Agmatine; GABA; D-Mannitol; beta-Lactose; Lacto-N-biose; H2O; NH3; CO2; O2; 5-Methylthio-D-ribose; Acetate; Propionate; (R)-1,2-Propanediol; 1,2-Propanediol; Acetaldehyde; HCN; DMSO; Methyl sulfide; Ethanol; Formaldehyde; D-Glyceraldehyde; H2O2; H2S; H2; indol; Nitrous oxide; NO; Propanal; (CH3)3NO; MTTL; Methane; CO; Methanol; N2; hn; n-Butanol; Acetone; 1,3-Propanediol; Fumarate; Ornithine; Glycolaldehyde; Pyruvate.

Boundary reactions, cytosol, leaves the system: p-Cresol; Biomass.